Cardiolipin Biosynthesis CL(18:2(9Z,12Z)/22:5(4Z,7Z,10Z,13Z,16Z)/22:5(4Z,7Z,10Z,13Z,16Z)/16:0) (SMP0094956, PW095977)

Organism: Rattus norvegicus
Category: Metabolic

Summary:
Cardiolipin (CL) is an important component of the inner mitochondrial membrane where it constitutes about 20% of the total lipid composition. It is essential for the optimal function of numerous enzymes that are involved in mitochondrial energy metabolism (Wikipedia). Cardiolipin biosynthesis occurs mainly in the mitochondria, but there also exists an alternative synthesis route for CDP-diacylglycerol that takes place in the endoplasmic reticulum. This second route may supplement this pathway. All membrane-localized enzymes are coloured dark green in the image. First, dihydroxyacetone phosphate (or glycerone phosphate) from glycolysis is used by the cytosolic enzyme glycerol-3-phosphate dehydrogenase [NAD(+)] to synthesize sn-glycerol 3-phosphate. Second, the mitochondrial outer membrane enzyme glycerol-3-phosphate acyltransferase esterifies an acyl-group to the sn-1 position of sn-glycerol 3-phosphate to form 1-acyl-sn-glycerol 3-phosphate (lysophosphatidic acid or LPA). Third, the enzyme 1-acyl-sn-glycerol-3-phosphate acyltransferase converts LPA into phosphatidic acid (PA or 1,2-diacyl-sn-glycerol 3-phosphate) by esterifying an acyl-group to the sn-2 position of the glycerol backbone. PA is then transferred to the inner mitochondrial membrane to continue cardiolipin synthesis. Fourth, magnesium-dependent phosphatidate cytidylyltransferase catalyzes the conversion of PA into CDP-diacylglycerol. Fifth, CDP-diacylglycerol--glycerol-3-phosphate 3-phosphatidyltransferase synthesizes phosphatidylglycerophosphate (PGP). Sixth, phosphatidylglycerophosphatase and protein-tyrosine phosphatase dephosphorylates PGP to form phosphatidylglycerol (PG). Last, cardiolipin synthase catalyzes the synthesis of cardiolipin by transferring a phosphatidyl group from a second CDP-diacylglycerol to PG. It requires a divalent metal cation cofactor.

Reactions:
1. NADH + Dihydroxyacetone phosphate + Hydrogen Ion => NAD + Glycerol 3-phosphate; catalysed by Glycerol-3-phosphate dehydrogenase [NAD(+)], cytoplasmic (Gpd1l)
2. Linoleoyl-CoA + Glycerol 3-phosphate => Coenzyme A + LPA(18:2(9Z,12Z)/0:0); catalysed by Glycerol-3-phosphate acyltransferase 2, mitochondrial (Gpat2)
3. Osbondoyl-CoA + LPA(18:2(9Z,12Z)/0:0) => Coenzyme A + PA(18:2(9Z,12Z)/22:5(4Z,7Z,10Z,13Z,16Z)); catalysed by 1-acylglycerol-3-phosphate O-acyltransferase 1
4. Transport: PA(18:2(9Z,12Z)/22:5(4Z,7Z,10Z,13Z,16Z)) [Mitochondrial Outer Membrane] => PA(18:2(9Z,12Z)/22:5(4Z,7Z,10Z,13Z,16Z)) [Mitochondrial Inner Membrane]
5. PA(18:2(9Z,12Z)/22:5(4Z,7Z,10Z,13Z,16Z)) + Cytidine triphosphate => CDP-DG(18:2(9Z,12Z)/22:5(4Z,7Z,10Z,13Z,16Z)) + Pyrophosphate; catalysed by Phosphatidate cytidylyltransferase (Cds2); EC 2.7.7.41
6. CDP-DG(18:2(9Z,12Z)/22:5(4Z,7Z,10Z,13Z,16Z)) + Glycerol 3-phosphate => Cytidine monophosphate + PGP(18:2(9Z,12Z)/22:5(4Z,7Z,10Z,13Z,16Z)); catalysed by CDP-diacylglycerol--glycerol-3-phosphate 3-phosphatidyltransferase (Pgs1); EC 2.7.8.5
7. Water + PGP(18:2(9Z,12Z)/22:5(4Z,7Z,10Z,13Z,16Z)) => PG(18:2(9Z,12Z)/22:5(4Z,7Z,10Z,13Z,16Z)) + Phosphate; catalysed by Phosphatidylglycerophosphatase and protein-tyrosine phosphatase 1 (Ptpmt1)
8. PG(18:2(9Z,12Z)/22:5(4Z,7Z,10Z,13Z,16Z)) + CDP-DG(22:5(4Z,7Z,10Z,13Z,16Z)/16:0) => Cytidine monophosphate + CL(18:2(9Z,12Z)/22:5(4Z,7Z,10Z,13Z,16Z)/22:5(4Z,7Z,10Z,13Z,16Z)/16:0); catalysed by Cardiolipin synthase (CMP-forming) (Crls1)

Linked pathways:
Glycolysis via Dihydroxyacetone phosphate

Proteins:
Phosphatidate cytidylyltransferase (Cds2, G3V8W2); Phosphatidylglycerophosphatase and protein-tyrosine phosphatase 1 (Ptpmt1, G3V7B6); CDP-diacylglycerol--glycerol-3-phosphate 3-phosphatidyltransferase (Pgs1, D4A5W8); Cardiolipin synthase (CMP-forming) (Crls1, Q5U2V5); Glycerol-3-phosphate dehydrogenase [NAD(+)] (Gpd1l, D3ZAP9); Glycerol-3-phosphate acyltransferase 2, mitochondrial (Gpat2, D3ZI76); 1-acylglycerol-3-phosphate O-acyltransferase 1

Metabolites:
CDP-DG(18:2(9Z,12Z)/22:5(4Z,7Z,10Z,13Z,16Z)); CDP-DG(22:5(4Z,7Z,10Z,13Z,16Z)/16:0); CL(18:2(9Z,12Z)/22:5(4Z,7Z,10Z,13Z,16Z)/22:5(4Z,7Z,10Z,13Z,16Z)/16:0); Coenzyme A; Cytidine monophosphate; Cytidine triphosphate; Dihydroxyacetone phosphate; Glycerol 3-phosphate; Hydrogen Ion; LPA(18:2(9Z,12Z)/0:0); Linoleoyl-CoA; NAD; NADH; Osbondoyl-CoA; PA(18:2(9Z,12Z)/22:5(4Z,7Z,10Z,13Z,16Z)); PG(18:2(9Z,12Z)/22:5(4Z,7Z,10Z,13Z,16Z)); PGP(18:2(9Z,12Z)/22:5(4Z,7Z,10Z,13Z,16Z)); Phosphate; Pyrophosphate; Water